Model Exported from COBRA Toolbox (hongzhonglu/yeast_GEM_multi_omics_analysis): Transport [c, er]
Organism: Saccharomyces cerevisiae S288C
27 reactions and 3 genes.

1. 1D-myo-inositol 1-phosphate transport (r_1562)
   1D-myo-inositol 1-phosphate (s_0127) <=> 1D-myo-inositol 1-phosphate (s_0126)  (cytoplasm)

2. ADP transport (r_1645)
   ADP (s_0394) <=> ADP (s_0395)  (cytoplasm)

3. ATP transport (r_1661)
   ATP (s_0434) <=> ATP (s_0435)  (cytoplasm)

4. CO2 transport (r_1691)
   carbon dioxide (s_0456) <=> carbon dioxide (s_0457)  (cytoplasm)

5. coenzyme A transport (r_1698)
   coenzyme A (s_0529) <=> coenzyme A (s_0530)  (cytoplasm)

6. dolichol phosphate transport (r_1748)
   dolichyl phosphate (s_0645) <=> dolichyl phosphate (s_0646)  (cytoplasm)

7. ergosta-5,6,22,24,(28)-tetraen-3beta-ol transport (r_1754)
   ergosta-5,7,22,24(28)-tetraen-3beta-ol (s_0662) <=> ergosta-5,7,22,24(28)-tetraen-3beta-ol (s_0663)  (cytoplasm)

8. ergosterol transport (r_1758)
   ergosterol (s_0667) <=> ergosterol (s_0666)  (cytoplasm)

9. H+ diffusion (r_1825)
   H+ (s_0794) <=> H+ (s_0795)  (cytoplasm)

10. hexacosanoyl-CoA transport (r_1833)
   hexacosanoyl-CoA (s_0816) <=> hexacosanoyl-CoA (s_0817)  (cytoplasm)

11. mannan transport (r_1932)
   mannan (s_1107) <=> mannan (s_1108)  (cytoplasm)

12. NADP(+) transport (r_1963)
   NADP(+) (s_1207) <=> NADP(+) (s_1208)  (cytoplasm)

13. NADPH transport (r_1964)
   NADPH (s_1212) <=> NADPH (s_1213)  (cytoplasm)

14. O2 transport (r_1977)
   oxygen (s_1275) <=> oxygen (s_1276)  (cytoplasm)

15. palmitoyl-CoA transport (r_1995)
   palmitoyl-CoA (s_1302) <=> palmitoyl-CoA (s_1303)  (cytoplasm)

16. squalene transport (r_2053)
   squalene (s_1447) <=> squalene (s_1448)  (cytoplasm)

17. squalene-2,3-epoxide transport (r_2054)
   (S)-2,3-epoxysqualene (s_0038) <=> (S)-2,3-epoxysqualene (s_0037)  (cytoplasm)

18. tetracosanoyl-CoA transport (r_2063)
   tetracosanoyl-CoA (s_1479) <=> tetracosanoyl-CoA (s_1480)  (cytoplasm)

19. water diffusion (r_2094)
   H2O (s_0803) <=> H2O (s_0804)  (cytoplasm)
   Genes: AQY2 [YLL052C] or AQY1 [YPR192W]

20. long-chain base transport (r_4055)
   long-chain base backbone (s_3726) => long-chain base backbone (s_3727)  (cytoplasm)
   Note: pseudo-reaction part of the SLIMEr formalism (PR #112); units in mg/gDWh

21. long-chain base phosphate transport (r_4056)
   long-chain base phosphate backbone (s_3728) => long-chain base phosphate backbone (s_3729)  (cytoplasm)
   Note: pseudo-reaction part of the SLIMEr formalism (PR #112); units in mg/gDWh

22. Manganese-transporting ATPase 1 (EC 3.6.3.-) (r_4181)
   ATP + H2O + Mn(2+) <=> ADP + H+ + phosphate + Mn(2+)  (cytoplasm)
   Genes: SPF1 [YEL031W]
   Note: added after new annotation (PR #142)

23. acetate transport (r_4602)
   acetate (s_0362) <=> acetate (s_0363)  (cytoplasm)

24. O-phosphoethanolamine transport (r_4606)
   H+ (s_0794) + O-phosphoethanolamine (s_1239) <=> H+ (s_0795) + O-phosphoethanolamine (s_1240)  (cytoplasm)

25. UMP transport (r_4616)
   UMP (s_1545) <=> UMP (s_3781)  (cytoplasm)

26. glutathione transport (r_4618)
   glutathione (s_0750) <=> glutathione (s_3831)  (cytoplasm)

27. UDP-D-glucose transport (r_4627)
   UDP-D-glucose (s_1543) <=> UDP-D-glucose (s_4015)  (cytoplasm)